Organism: Rattus norvegicus
Category: Metabolic
Propagated by homology from PW020626

## Reactions among these elements
1. Dihydroxyacetone phosphate + NADH => Glycerol 3-phosphate + NAD; enzyme: Glycerol-3-phosphate dehydrogenase [NAD(+)], cytoplasmic
2. Docosanoyl-CoA + Glycerol 3-phosphate => Coenzyme A + LysoPA(22:0/0:0); enzyme: Glycerol-3-phosphate acyltransferase (Gpat2)
3. LysoPA(22:0/0:0) + Meadoyl-CoA => Coenzyme A + PA(22:0/20:3(5Z,8Z,11Z)); enzyme: 1-Acyl-sn-glycerol-3-phosphate acyltransferase
4. PA(22:0/20:3(5Z,8Z,11Z)) + Water => DG(22:0/20:3(5Z,8Z,11Z)/0:0) + Phosphate; enzyme: Phosphatidate phosphatase
5. DG(22:0/20:3(5Z,8Z,11Z)/0:0) + Nervonoyl-CoA => TG(22:0/20:3(5Z,8Z,11Z)/24:1(15Z)) + Coenzyme A; enzyme: Diacylglycerol O-acyltransferase

## Proteins
Glycerol-3-phosphate dehydrogenase [NAD(+)], cytoplasmic (Gpd1, Q5I0F4)

## Metabolites
Coenzyme A; DG(22:0/20:3(5Z,8Z,11Z)/0:0); Dihydroxyacetone phosphate; Docosanoyl-CoA; Glycerol 3-phosphate; Hydrogen Ion; LysoPA(22:0/0:0); Meadoyl-CoA; NAD; NADH; Nervonoyl-CoA; PA(22:0/20:3(5Z,8Z,11Z)); Phosphate; TG(22:0/20:3(5Z,8Z,11Z)/24:1(15Z)); Water

## Description
A triglyceride (TG, triacylglycerol, TAG, or triacylglyceride) is an ester derived from glycerol and three fatty acids. Triglycerides are the main constituents of body fat in humans and other animals, as well as vegetable fat. They are also present in the blood to enable the bidirectional transference of adipose fat and blood glucose from the liver, and are a major component of human skin oils. (Wikipedia) De novo biosynthesis of triglycerides is also known as the phosphatidic acid pathway, and it is mainly associated with the liver and adipose tissue. All membrane-localized enzymes are coloured dark green in the image. First, dihydroxyacetone phosphate (or glycerone phosphate) from glycolysis is used by the cytosolic enzyme glycerol-3-phosphate dehydrogenase [NAD(+)] to synthesize sn-glycerol 3-phosphate. Second, the mitochondrial outer membrane enzyme glycerol-3-phosphate acyltransferase esterifies an acyl-group to the sn-1 position of sn-glycerol 3-phosphate to form 1-acyl-sn-glycerol 3-phosphate (lysophosphatidic acid or LPA). The next three steps are localized to the endoplasmic reticulum membrane. The enzyme 1-acyl-sn-glycerol-3-phosphate acyltransferase converts LPA into phosphatidic acid (1,2-diacyl-sn-glycerol 3-phosphate) by esterifying an acyl-group to the sn-2 position of the glycerol backbone. Next, magnesium-dependent phosphatidate phosphatase catalyzes the conversion of phosphatidic acid into diacylglycerol. Last, the enzyme diacylglycerol O-acyltransferase synthesizes triacylglycerol from diacylglycerol and a fatty acyl-CoA.

Pathway: De Novo Triacylglycerol Biosynthesis TG(22:0/20:3(5Z,8Z,11Z)/24:1(15Z)) (PW171272)